hydrogen to fumarate electron transfer in Treponema bryantii NK4A124
Subsystem of Treponema_bryantii_NK4A124_[TrebryNK4A124_FD] (thh32/MiMiC2), a genome-scale metabolic model of Treponema bryantii NK4A124. It holds 5 reactions and 2 genes.

1. fumarate reductase, EC 1.3.5.4
   Fumarate + Menaquinol 8 → Succinate + Menaquinone 8  (cytosol)
   Genes: scaffold00003_97860_99167

2. succinate dehydrogenase (menaquinol 7:0 proton), EC 1.3.5.4
   Fumarate [cytosol] + mql7 [extracellular space] ⇌ Succinate [cytosol] + Menaquinone 7 [extracellular space]
   Genes: scaffold00003_97860_99167

3. fumarate reductase, EC 1.3.5.4
   Fumarate + 2-Demethylmenaquinol 8 → Succinate + 2-Demethylmenaquinone 8  (cytosol)
   Genes: scaffold00003_97860_99167

4. fumarate reductase, EC 1.3.5.4
   Fumarate + Menaquinol6 → Succinate + Menaquinone6  (cytosol)
   Genes: scaffold00003_97944_99185

5. succinate dehydrogenase (methylmenaquinol 7: 0proton), EC 1.3.5.4
   Fumarate [cytosol] + methymenaquinol 7 [extracellular space] → Succinate [cytosol] + methylmenaquinone 7 [extracellular space]
   Genes: scaffold00003_97860_99167

Genes: scaffold00003_97860_99167, scaffold00003_97944_99185